PHLOROGLUCINOL-DEG-PWY in an organism or community that the file does not name
Subsystem of MJR8396C (wtscott31/megasphaera-mjr8396c-gem), a genome-scale metabolic model of an organism or community that the file does not name. It holds 5 reactions and 5 genes.

reaction | equation | compartment | EC | gene rule | PMID
rxn00875_c0: Butanoyl-CoA:acetate CoA-transferase | Acetate + Butyryl-CoA ⇌ Acetyl-CoA + Butyrate | cytosol | 2.8.3.1, 2.8.3.8 | KQ958206_1_174 or KQ958209_1_29 | -
rxn00990_c0: Acetoacetyl-CoA:acetate CoA-transferase | Acetate + Acetoacetyl-CoA ⇌ Acetyl-CoA + Acetoacetate | cytosol | 2.8.3.1, 2.8.3.8 | KQ958192_1_14 or KQ958192_1_2 or KQ958192_1_22 | -
rxn07623_c0: 3-hydroxy-5-oxohexanoyl-CoA:acetate CoA-transferase | H+ + Acetyl-CoA + 3-Hydroxy-5-oxohexanoate ⇌ Acetate + 3-Hydroxy-5-oxohexanoyl-CoA | cytosol | 2.8.3.1, 2.8.3.8 | KQ958206_1_174 or KQ958209_1_29 | -
rxn05833_c0: Acyl-CoA:acetate CoA-transferase | Acetate + Acyl-CoA → H+ + Acetyl-CoA + Alkanate | cytosol | 2.8.3.1, 2.8.3.8 | KQ958206_1_174 or KQ958209_1_29 | -
rxn08733_c0: Acetyl-CoA:hexanoate-CoA transferase | Acetyl-CoA + Hexanoate ⇌ Acetate + Hexanoyl-CoA | cytosol | 2.8.3.1, 2.8.3.8 | KQ958206_1_174 or KQ958209_1_29 | -